Glycerophospholipid metabolism in an organism or community that the file does not name
Subsystem of 1313.39228 (emmamglass/PATHGENN), a genome-scale metabolic model of an organism or community that the file does not name. It holds 11 reactions and 8 genes.
The model file names no subsystems; reactions are grouped by the subsystem or pathway that their identifiers have in BiGG, VMH, KEGG or MetaCyc, so a group may be only a fragment of its pathway.
Identifiers like spw:SPCG_0272 are KEGG genes, often of other species, which seem to stand in for this genome's matching genes.

- CTP + 1,2-diacyl-sn-glycerol 3-phosphate <-> CDP-diacylglycerol + PPi in the cytosol. CTP:phosphatidate cytidyltransferase (EC 2.7.7.41), encoded by spw:SPCG_0272.
- Glycerol-3-phosphate + CDP-diacylglycerol <-> CMP + Phosphatidylglycerophosphate + H+ in the cytosol. CDPdiacylglycerol:sn-glycerol-3-phosphate 3-phosphatidyltransferase (EC 2.7.8.5), encoded by spn:SP_2222.
- H2O + Phosphatidylglycerophosphate <-> Phosphate + Phosphatidylglycerol in the cytosol. Phosphatidylglycerophosphate phosphohydrolase (EC 3.1.3.27), encoded by spg:SpyM3_1587.
- 2 Phosphatidylglycerol <-> Cardiolipin + Glycerol in the cytosol. cardiolipin synthase (EC 2.7.8.-), encoded by spd:SPD_0185.
- ps_BS + H+ <-> Phosphatidylethanolamine + CO2 in the cytosol. Phsophatidyl-L-serine carboxy-lyase (EC 4.1.1.65), encoded by lbl:LBL_1850.
- Glycerophosphoethanolamine + H2O -> Aminoethanol + H+ + Glycerol-3-phosphate in the cytosol. Glycerophosphodiester phosphodiesterase (Glycerophosphoethanolamine) (EC 3.1.4.2, 3.1.4.46), encoded by snv:SPNINV200_09140.
- O2 + Glycerol-3-phosphate -> H2O2 + Glycerone-phosphate in the cytosol. Glycerol-3-Phosphate Oxidase (EC 1.1.3.21), encoded by snm:SP70585_2311.
- NAD + Glycerol-3-phosphate <-> NADH + H+ + Glycerone-phosphate in the cytosol. 1.1.1.8-RXN (EC 1.1.1.94), encoded by spd:SPD_1918.
- NADP + Glycerol-3-phosphate <-> NADPH + H+ + Glycerone-phosphate in the cytosol. Glycerol-3-Phosphate Dehydrogenase (Nad(P)+)-(Nadp) (EC 1.1.1.94), encoded by spd:SPD_1918.
- CTP + Glycerol-3-phosphate <-> PPi + CDPglycerol in the cytosol. CTP:sn-glycerol-3-phosphate cytidylyltransferase (EC 2.7.7.39), no gene assigned.
- Glycerophosphocholine + H2O -> Choline + H+ + Glycerol-3-phosphate in the cytosol. Sn-Glycero-3-Phosphocholine Glycerophosphohydrolase (EC 3.1.4.2, 3.1.4.46), encoded by snv:SPNINV200_09140.

Genes: spw:SPCG_0272, spn:SP_2222, snm:SP70585_2311, lbl:LBL_1850, spd:SPD_0185, spg:SpyM3_1587, spd:SPD_1918, snv:SPNINV200_09140